A KEGG organism pathway
Organism: Bacillus thuringiensis MC28 (Prokaryotes > Bacteria > Bacilli > Bacillus)
Projected from a reference pathway through KEGG orthologs, so not all of it need apply to this organism.

[Reaction sequence 1]
(1) L-Glutamate => N-Acetyl-L-glutamate. Acetyl-CoA + L-Glutamate <=> CoA + N-Acetyl-L-glutamate (R00259, EC 2.3.1.1). Catalysed by amino-acid N-acetyltransferase: MC28_0107; glutamate N-acetyltransferase / amino-acid N-acetyltransferase: argJ (MC28_3423).
(2) N-Acetyl-L-glutamate => N-Acetyl-L-glutamate 5-phosphate. ATP + N-Acetyl-L-glutamate <=> ADP + N-Acetyl-L-glutamate 5-phosphate (R02649, EC 2.7.2.8). Catalysed by acetylglutamate kinase: argB (MC28_3422).
(3) N-Acetyl-L-glutamate 5-phosphate => N-Acetyl-L-glutamate 5-semialdehyde. N-Acetyl-L-glutamate 5-semialdehyde + Orthophosphate + NADP+ <=> N-Acetyl-L-glutamate 5-phosphate + NADPH + H+ (R03443, EC 1.2.1.38). Catalysed by N-acetyl-gamma-glutamyl-phosphate reductase: argC (MC28_3424).
(4) N-Acetyl-L-glutamate 5-semialdehyde => N-Acetylornithine. N-Acetylornithine + 2-Oxoglutarate <=> N-Acetyl-L-glutamate 5-semialdehyde + L-Glutamate (R02283, EC 2.6.1.11). Catalysed by acetylornithine/N-succinyldiaminopimelate aminotransferase: MC28_2205, argD (MC28_3421).
(5) N-Acetylornithine => L-Ornithine. N-Acetylornithine + H2O <=> Acetate + L-Ornithine (R00669, EC 3.5.1.16). Catalysed by acetylornithine deacetylase: MC28_1467. Alternatively: N-Acetylornithine + L-Glutamate <=> L-Ornithine + N-Acetyl-L-glutamate (R02282, EC 2.3.1.35). Catalysed by glutamate N-acetyltransferase / amino-acid N-acetyltransferase: argJ.

[Reaction sequence 2]
(1) Carbamoyl phosphate + L-Ornithine => L-Citrulline. Carbamoyl phosphate + L-Ornithine <=> Orthophosphate + L-Citrulline (R01398, EC 2.1.3.3). Catalysed by ornithine carbamoyltransferase: arcB (MC28_5088), argF (MC28_3420).
(2) L-Citrulline + L-Aspartate => N-(L-Arginino)succinate. ATP + L-Citrulline + L-Aspartate <=> AMP + Diphosphate + N-(L-Arginino)succinate (R01954, EC 6.3.4.5). Catalysed by argininosuccinate synthase: argG (MC28_3908).
(3) N-(L-Arginino)succinate => L-Arginine + Fumarate. N-(L-Arginino)succinate <=> Fumarate + L-Arginine (R01086, EC 4.3.2.1). Catalysed by argininosuccinate lyase: argH (MC28_3907), MC28_2698.

[Reaction sequence 3 (genes listed for only part of it)]
(1) Ammonia => L-Glutamine. ATP + L-Glutamate + Ammonia <=> ADP + Orthophosphate + L-Glutamine (R00253, EC 6.3.1.2). Catalysed by glutamine synthetase: glnA (MC28_2864).
(2) L-Glutamine => Carbamoyl phosphate. 2 ATP + L-Glutamine + HCO3- + H2O <=> 2 ADP + Orthophosphate + L-Glutamate + Carbamoyl phosphate (R00575, EC 6.3.5.5). Catalysed by carbamoyl-phosphate synthase large subunit: carB (MC28_3109), MC28_2848; carbamoyl-phosphate synthase small subunit: carA (MC28_3110).
(3) Carbamoyl phosphate => L-Citrulline. Reaction R01398 (arcB, argF), as in step 1 of reaction sequence 2.
(4) L-Citrulline => N-(L-Arginino)succinate. Reaction R01954 (argG), as in step 2 of reaction sequence 2.
(5) N-(L-Arginino)succinate => L-Arginine. Reaction R01086 (argH, MC28_2698), as in step 3 of reaction sequence 2.
(6) L-Arginine => CO2 + Ammonia. Reaction R13308. No gene is listed for this step.

[Further reactions]
N-Acetyl-L-citrulline => L-Citrulline. N-Acetyl-L-citrulline + H2O <=> Acetate + L-Citrulline (R09107, EC 3.5.1.16). Catalysed by acetylornithine deacetylase: MC28_1467.
L-Arginine => L-Ornithine + Urea. L-Arginine + H2O <=> L-Ornithine + Urea (R00551, EC 3.5.3.1). Catalysed by arginase: MC28_4865, MC28_G194.
L-Glutamate <=> Ammonia. L-Glutamate + NAD+ + H2O <=> 2-Oxoglutarate + Ammonia + NADH + H+ (R00243, EC 1.4.1.2). Catalysed by glutamate dehydrogenase: gudB (MC28_0725), MC28_0586.
Ammonia <=> Carbamoyl phosphate. ATP + Ammonia + HCO3- <=> ADP + Carbamoyl phosphate + H2O (R00150, EC 2.7.2.2). Catalysed by carbamate kinase: MC28_5090.
L-Arginine <=> L-Citrulline. L-Arginine + H2O <=> L-Citrulline + Ammonia (R00552, EC 3.5.3.6). Catalysed by arginine deiminase: arcA (MC28_5087).
L-Arginine <=> L-Citrulline. 2 L-Arginine + 3 Reduced flavodoxin + 4 Oxygen <=> 2 L-Citrulline + 2 Nitric oxide + 3 Oxidized flavodoxin + 4 H2O (R11711, EC 1.14.14.47). Catalysed by nitric-oxide synthase, bacterial: MC28_4678.
L-Glutamine => Ammonia. L-Glutamine + H2O <=> L-Glutamate + Ammonia (R00256, EC 3.5.1.2, 6.3.5.5). Catalysed by glutaminase: glsA (MC28_5224), glsA (MC28_F173); carbamoyl-phosphate synthase large subunit: carB, MC28_2848; carbamoyl-phosphate synthase small subunit: carA; phosphoribosylformylglycinamidine synthase subunit PurQ / glutaminase: purQ (MC28_5007).
2-Oxoglutarate => L-Glutamate. L-Aspartate + 2-Oxoglutarate <=> Oxaloacetate + L-Glutamate (R00355, EC 2.6.1.1). Catalysed by aspartate aminotransferase: MC28_0779.

This pathway is Arginine biosynthesis - Bacillus thuringiensis MC28.
KEGG pathway btm00220
Class: Metabolism > Amino acid metabolism

[Modules complete in this genome]
Ornithine biosynthesis, glutamate => ornithine (M00028)
Arginine biosynthesis, ornithine => arginine (M00844)
